One subsystem of Path2Models BMID000000141312, a genome-scale metabolic model of Metallosphaera cuprina (strain Ar-4): 16 reactions and 37 genes.
The model assigns no subsystems; reactions are grouped by the KEGG pathway of their KEGG reaction, so a group may be only a fragment of its pathway. Arrows are two-way because the pipeline did not curate directions.

reaction | equation | compartment | EC | gene rule | PMID
Acetyl-CoA:acetyl-CoA C-acetyltransferase | CoA + acetoacetyl-CoA(4-) ⇌ 2 acetyl-CoA(4-) | intracellular | 2.3.1.16, 2.3.1.9 | MCUP_RS06745 [Mcup_1437] or MCUP_RS07930 [Mcup_1683] or MCUP_RS07970 [Mcup_1691] or MCUP_RS08485 [Mcup_1798] or MCUP_RS08490 [Mcup_1799] | -
Acetyl-CoA:carbon-dioxide ligase (ADP-forming) | H(+) + malonyl-CoA(5-) + ADP + phosphate ⇌ acetyl-CoA(4-) + ATP + bicarbonate | intracellular | 6.4.1.2 | MCUP_RS04335 [Mcup_0858] or MCUP_RS09105 [Mcup_1925] or MCUP_RS09110 [Mcup_1926] | -
Propanoyl-CoA:carbon-dioxide ligase (ADP-forming) | H(+) + (S)-methylmalonyl-CoA(5-) + ADP + phosphate ⇌ ATP + bicarbonate + propionyl-CoA(4-) | intracellular | 6.4.1.3 | MCUP_RS04335 [Mcup_0858] or MCUP_RS09105 [Mcup_1925] or MCUP_RS09110 [Mcup_1926] | -
Propionyladenylate:CoA propionyltransferase | H(+) + AMP + propionyl-CoA(4-) ⇌ CoA + propanoyl-AMP(1-) | intracellular | 6.2.1.1, 6.2.1.17 | acs [Mcup_0880] or MCUP_RS04770 [Mcup_0954] or MCUP_RS07885 [Mcup_1674] or MCUP_RS08505 [Mcup_1802] | -
ATP:propanoate adenylyltransferase | H(+) + ATP + propionate ⇌ diphosphate(3-) + propanoyl-AMP(1-) | intracellular | 2.8.3.1, 6.2.1.1, 6.2.1.17 | acs [Mcup_0880] or MCUP_RS04770 [Mcup_0954] or MCUP_RS07885 [Mcup_1674] or MCUP_RS08505 [Mcup_1802] | -
2-oxobutanoate:ferredoxin 2-oxidoreductase (CoA-propanoylating) | 2 H(+) + CO(2) + 2 reduced ferredoxin + propionyl-CoA(4-) ⇌ CoA + 2-oxobutanoate + 2 oxidized ferredoxin | intracellular | 1.2.7.1, 1.2.7.2 | MCUP_RS07460 [Mcup_1586] or MCUP_RS07465 [Mcup_1587] or MCUP_RS07470 [Mcup_1588] or MCUP_RS07475 [Mcup_1589] or porB [Mcup_1758] or MCUP_RS08305 [Mcup_1759] or MCUP_RS08310 [Mcup_1760] or MCUP_RS08315 [Mcup_1761] | -
2-Hydroxybutane-1,2,3-tricarboxylate hydro-lyase | (2R,3S)-2-methylcitrate ⇌ (Z)-but-2-ene-1,2,3-tricarboxylate + H2O | intracellular | 4.2.1.79 | MCUP_RS08450 [Mcup_1790] | -
3-Hydroxypropionyl-CoA hydro-lyase | H2O + acryloyl-CoA(4-) ⇌ 3-hydroxypropanoyl-CoA(4-) | intracellular | 4.2.1.116, 4.2.1.17 | MCUP_RS01460 [Mcup_0286] or MetaCyc_GHTI_296_MONOMER | -
3-oxopropanoate:NADP+ oxidoreductase (CoA-malonylating) | H(+) + malonyl-CoA(5-) + NADPH ⇌ CoA + 3-oxopropanoate + NADP(+) | intracellular | 1.2.1.-, 1.2.1.18, 1.2.1.75 | asd [Mcup_1427] | -
beta-alanine:2-oxoglutarate aminotransferase | 3-oxopropanoate + L-glutamate ⇌ beta-alanine zwitterion + 2-oxoglutarate | intracellular | 2.6.1.19, 2.6.1.55 | MCUP_RS08465 [Mcup_1793] or MetaCyc_GHTI_1816_MONOMER | -
L-Alanine:3-oxopropanoate aminotransferase | 3-oxopropanoate + L-alanine zwitterion ⇌ beta-alanine zwitterion + pyruvate | intracellular | 2.6.1.18 | MCUP_RS08465 [Mcup_1793] | -
Propane-1,3-diol:NAD+ 1-oxidoreductase | H(+) + NADH(2-) + propanal ⇌ propan-1-ol + NAD(+) | intracellular | 1.1.1.1, 1.1.1.202 | MetaCyc_GHTI_178_MONOMER or MetaCyc_GHTI_1240_MONOMER or MetaCyc_GHTI_1526_MONOMER or MetaCyc_GHTI_1673_MONOMER or MetaCyc_GHTI_1705_MONOMER or MetaCyc_GHTI_1901_MONOMER | -
Succinate:CoA ligase (ADP-forming) | ADP + phosphate + succinyl-CoA(5-) ⇌ CoA + succinate(2-) + ATP | intracellular | 6.2.1.4, 6.2.1.5 | MCUP_RS03350 [Mcup_0650] or sucD [Mcup_0651] | -
Succinate:CoA ligase (GDP-forming) | H(+) + CoA + succinate(2-) + GTP ⇌ GDP(2-) + phosphate + succinyl-CoA(5-) | intracellular | 6.2.1.4 | MCUP_RS03350 [Mcup_0650] or sucD [Mcup_0651] | -
(R)-Methylmalonyl-CoA CoA-carbonylmutase | succinyl-CoA(5-) ⇌ (R)-methylmalonyl-CoA(5-) | intracellular | 5.4.99.2 | MCUP_RS01190 [Mcup_0235] or MCUP_RS07125 [Mcup_1516] | -
Methylmalonyl-CoA epimerase | (R)-methylmalonyl-CoA(5-) ⇌ (S)-methylmalonyl-CoA(5-) | intracellular | 5.1.99.1 | mce [Mcup_1517] | -

Subsystem: Propanoate metabolism